D-Glutamine and D-glutamate metabolism in Companilactobacillus mindensis
Subsystem of Lactobacillus mindensis DSM 14500 (Tjmoutinho/Lactobacillus), a genome-scale metabolic model of Companilactobacillus mindensis. It holds 3 reactions and 3 genes.
The model file names no subsystems; reactions are grouped by the subsystem or pathway that their identifiers have in BiGG, VMH, KEGG or MetaCyc, so a group may be only a fragment of its pathway.

- L-Glutamate <=> D-Glutamate in the cytosol. glutamate racemase (EC 5.1.1.3), encoded by 1423770_._3_._peg_._524 or 1423770_._3_._peg_._1088.
- ATP + D-Glutamate + UDP-N-acetylmuramoyl-L-alanine => ADP + Phosphate + H+ + UDP-N-acetylmuramoyl-L-alanyl-D-glutamate in the cytosol. UDP-N-acetylmuramoyl-L-alanine:D-glutamate ligase(ADP-forming) (EC 6.3.2.9), encoded by 1423770_._3_._peg_._345.
- ATP + L-Alanine + UDP-MurNAc => ADP + Phosphate + H+ + UDP-N-acetylmuramoyl-L-alanine in the cytosol. UDP-N-acetylmuramate:L-alanine ligase (ADP-forming) (EC 6.3.2.8), no gene assigned.